A KEGG organism pathway
Organism: Chloroflexus aurantiacus Y-400-fl (Prokaryotes > Bacteria > Chloroflexota > Chloroflexus)
Derived from the reference map by orthology, which does not show that the pathway is active here.

## Reaction sequence 1 (genes listed for only part of it)
1. L-Glutamate => 4-Aminobutanoate. Reaction R00261. No gene is listed for this step.
2. 4-Aminobutanoate <=> Succinate semialdehyde. 4-Aminobutanoate + 2-Oxoglutarate <=> Succinate semialdehyde + L-Glutamate (R01648, EC 2.6.1.19). Catalysed by 4-aminobutyrate aminotransferase: Chy400_1861; 4-aminobutyrate aminotransferase / (S)-3-amino-2-methylpropionate transaminase / 5-aminovalerate transaminase: Chy400_3624.
3. Succinate semialdehyde => Succinate. Succinate semialdehyde + NAD+ + H2O <=> Succinate + NADH + H+ (R00713, EC 1.2.1.16). Catalysed by succinate-semialdehyde dehydrogenase / glutarate-semialdehyde dehydrogenase: Chy400_1499. Alternatively: Succinate semialdehyde + NADP+ + H2O <=> Succinate + NADPH + H+ (R00714, EC 1.2.1.16, 1.2.1.79). Catalysed by succinate-semialdehyde dehydrogenase / glutarate-semialdehyde dehydrogenase: Chy400_1499.

## Further reactions
- L-Glutamate <=> Ammonia + 2-Oxoglutarate. L-Glutamate + NAD+ + H2O <=> 2-Oxoglutarate + Ammonia + NADH + H+ (R00243, EC 1.4.1.3). Catalysed by glutamate dehydrogenase (NAD(P)+): Chy400_1839, Chy400_2231.
- L-Glutamate <=> Ammonia + 2-Oxoglutarate. L-Glutamate + NADP+ + H2O <=> 2-Oxoglutarate + Ammonia + NADPH + H+ (R00248, EC 1.4.1.3). Catalysed by glutamate dehydrogenase (NAD(P)+): Chy400_1839, Chy400_2231.
- L-Glutamate => L-Glutamine. ATP + L-Glutamate + Ammonia <=> ADP + Orthophosphate + L-Glutamine (R00253, EC 6.3.1.2). Catalysed by glutamine synthetase: Chy400_0916, Chy400_1571, Chy400_3659.
- L-Glutamine => Ammonia + L-Glutamate. L-Glutamine + H2O <=> L-Glutamate + Ammonia (R00256, EC 3.5.1.2, 6.3.5.5). Catalysed by carbamoyl-phosphate synthase large subunit: Chy400_1918; carbamoyl-phosphate synthase small subunit: Chy400_0938; phosphoribosylformylglycinamidine synthase subunit PurQ / glutaminase: Chy400_0807.
- L-Glutamine => Carbamoyl phosphate. 2 ATP + L-Glutamine + HCO3- + H2O <=> 2 ADP + Orthophosphate + L-Glutamate + Carbamoyl phosphate (R00575, EC 6.3.5.5). Catalysed by carbamoyl-phosphate synthase large subunit: Chy400_1918; carbamoyl-phosphate synthase small subunit: Chy400_0938.
- L-Glutamine => D-Glucosamine 6-phosphate. L-Glutamine + D-Fructose 6-phosphate <=> L-Glutamate + D-Glucosamine 6-phosphate (R00768, EC 2.6.1.16). Catalysed by glutamine---fructose-6-phosphate transaminase (isomerizing): Chy400_0502, Chy400_1216.
- L-Glutamine => 5-Phosphoribosylamine. 5-Phosphoribosylamine + Diphosphate + L-Glutamate <=> L-Glutamine + 5-Phospho-alpha-D-ribose 1-diphosphate + H2O (R01072, EC 2.4.2.14). Catalysed by amidophosphoribosyltransferase: Chy400_1738.
- (S)-1-Pyrroline-5-carboxylate <=> L-Glutamate. (S)-1-Pyrroline-5-carboxylate + NAD+ + 2 H2O <=> L-Glutamate + NADH + H+ (R00707, EC 1.2.1.88). Catalysed by 1-pyrroline-5-carboxylate dehydrogenase: Chy400_1941.
- (S)-1-Pyrroline-5-carboxylate <=> L-Glutamate. (S)-1-Pyrroline-5-carboxylate + NADP+ + 2 H2O <=> L-Glutamate + NADPH + H+ (R00708, EC 1.2.1.88). Catalysed by 1-pyrroline-5-carboxylate dehydrogenase: Chy400_1941.
- L-Alanine <=> Pyruvate. L-Alanine + 2-Oxoglutarate <=> Pyruvate + L-Glutamate (R00258, EC 2.6.1.2). Catalysed by alanine-synthesizing transaminase: Chy400_0461.
- L-Aspartate <=> Oxaloacetate. L-Aspartate + 2-Oxoglutarate <=> Oxaloacetate + L-Glutamate (R00355, EC 2.6.1.1). Catalysed by aspartate aminotransferase: Chy400_2542.
- L-Aspartate => Oxaloacetate. L-Aspartate + H2O + Oxygen <=> Oxaloacetate + Ammonia + Hydrogen peroxide (R00357, EC 1.4.3.16). Catalysed by L-aspartate oxidase: Chy400_1522.
- L-Asparagine => L-Aspartate. L-Asparagine + H2O <=> L-Aspartate + Ammonia (R00485, EC 3.5.1.1). Catalysed by L-asparaginase: Chy400_3932; L-asparaginase / beta-aspartyl-peptidase: Chy400_3787.
- L-Aspartate => N6-(1,2-Dicarboxyethyl)-AMP. GTP + IMP + L-Aspartate <=> GDP + Orthophosphate + N6-(1,2-Dicarboxyethyl)-AMP (R01135, EC 6.3.4.4). Catalysed by adenylosuccinate synthase: Chy400_2095.
- N6-(1,2-Dicarboxyethyl)-AMP => Fumarate. N6-(1,2-Dicarboxyethyl)-AMP <=> Fumarate + AMP (R01083, EC 4.3.2.2). Catalysed by adenylosuccinate lyase: Chy400_1277.
- L-Aspartate => N-Carbamoyl-L-aspartate. Carbamoyl phosphate + L-Aspartate <=> Orthophosphate + N-Carbamoyl-L-aspartate (R01397, EC 2.1.3.2). Catalysed by aspartate carbamoyltransferase catalytic subunit: Chy400_2043.
- L-Aspartate => N-(L-Arginino)succinate. ATP + L-Citrulline + L-Aspartate <=> AMP + Diphosphate + N-(L-Arginino)succinate (R01954, EC 6.3.4.5). Catalysed by argininosuccinate synthase: Chy400_3823.
- N-(L-Arginino)succinate => Fumarate. N-(L-Arginino)succinate <=> Fumarate + L-Arginine (R01086, EC 4.3.2.1). Catalysed by argininosuccinate lyase: Chy400_3610.

The pathway described above: Alanine, aspartate and glutamate metabolism - Chloroflexus aurantiacus Y-400-fl
KEGG pathway chl00250
Class: Metabolism > Amino acid metabolism
